EMBL GEMs Lachnobacterium bovis DSM 14045: Inorganic Ion Transport and Metabolism
Organism: Lachnobacterium bovis DSM 14045
23 reactions and 9 genes.
The model file names no subsystems; reactions are grouped by the subsystem or pathway that their identifiers have in BiGG, VMH, KEGG or MetaCyc, so a group may be only a fragment of its pathway.

reaction | equation | compartment | EC | gene rule | PMID
CA2t3pp: Calcium (Ca+2) transport out via proton antiport (periplasm) | Calcium [cytosol] + H+ [periplasm] -> H+ [cytosol] + Calcium [periplasm] | several | - | - | -
CD2tpp: Cadmium (+2) transport in via permease (no H+) | Cadmium [periplasm] -> Cadmium [cytosol] | several | - | WP_083354535.1 | -
CLt3_2pp: Chloride transport out via proton antiport (2:1) (periplasm) | H+ [cytosol] + 2 Chloride [periplasm] -> 2 Chloride [cytosol] + H+ [periplasm] | several | - | WP_074715729.1 | -
COBALT2tpp: Cobalt transport in via permease (no H+) | Co2+ [periplasm] -> Co2+ [cytosol] | several | - | WP_083354535.1 | -
CU2tpp: Copper transport in via permease (no H+) | Cu2+ [periplasm] -> Cu2+ [cytosol] | several | - | WP_083354535.1 | -
FE2tpp: Iron (+2) transport in via permease (no H+) | Fe2+ [periplasm] -> Fe2+ [cytosol] | several | - | WP_083354535.1 | -
FEENTERabcpp: Fe-enterobactin transport via ABC system (periplasm) | ATP [cytosol] + H2O [cytosol] + Fe-enterobactin [periplasm] -> ADP [cytosol] + Fe-enterobactin [cytosol] + H+ [cytosol] + Phosphate [cytosol] | several | 3.6.3.34 | - | -
FEENTERR1: Fe-enterobactin reduction (Fe(III)-unloading) | FADH2 + 2 Fe-enterobactin -> 2 Enterochelin + FAD + 2 Fe2+ + 2 H+ | cytosol | - | - | -
FEENTERtex: Enterochelin transport (secretion periplasm) | Enterochelin [periplasm] + H+ [periplasm] -> H+ [cytosol] + Enterochelin [extracellular space] | several | - | - | -
Kt2pp: Potassium transport in via proton symport (periplasm) | H+ [periplasm] + Potassium [periplasm] -> H+ [cytosol] + Potassium [cytosol] | several | - | WP_074717298.1 | -
MG2uabcpp: Magnesium (Mg+2) ABC transporter (ubtake, periplasm) | ATP [cytosol] + H2O [cytosol] + Magnesium [periplasm] -> ADP [cytosol] + H+ [cytosol] + Magnesium [cytosol] + Phosphate [cytosol] | several | 3.6.3.2 | WP_074716347.1 | -
MN2tpp: Manganese transport in via permease (no H+) | Mn2+ [periplasm] -> Mn2+ [cytosol] | several | - | WP_083354535.1 | -
MNabc_1: Manganese Mn2 transport via ABC system periplasm | ATP [cytosol] + H2O [cytosol] + Mn2+ [periplasm] -> ADP [cytosol] + H+ [cytosol] + Mn2+ [cytosol] + Phosphate [cytosol] | several | 3.6.3.35 | WP_074718388.1 and WP_074718573.1 and WP_074718617.1 | -
NAt3_1p5pp: Sodium proton antiporter (H:NA is 1.5) (periplasm) | 2 Sodium [cytosol] + 3 H+ [periplasm] -> 3 H+ [cytosol] + 2 Sodium [periplasm] | several | - | - | -
NH4tpp: Ammonia reversible transport (periplasm) | Ammonium [periplasm] <-> Ammonium [cytosol] | several | - | none (spontaneous) | -
NI2t3pp: Nickle (Ni+2) transport out via proton antiport (periplasm) | Nickel [cytosol] + H+ [periplasm] -> H+ [cytosol] + Nickel [periplasm] | several | - | - | -
SALCHS4FEabcpp: Salmochelin S4 Fe III transport via ABC system periplasm | ATP [cytosol] + H2O [cytosol] + Salmochelin-S4-Fe-III [periplasm] -> ADP [cytosol] + H+ [cytosol] + Phosphate [cytosol] + Salmochelin-S4-Fe-III [cytosol] | several | - | - | -
SALCHS4FER2: Salmochelin S4 Fe III reduction Fe III unloading | Reduced FMN + 2 Salmochelin-S4-Fe-III -> 2 Fe2+ + FMN + 2 H+ + 2 Salmochelin-S4 | cytosol | - | - | -
SALCHS4tex: Salmochelin S4 transport secretion periplasm | H+ [periplasm] + Salmochelin-S4 [periplasm] -> H+ [cytosol] + Salmochelin-S4 [extracellular space] | several | - | - | -
SO4t2pp: Sulfate transport in via proton symport (periplasm to cytoplasm) | H+ [periplasm] + Sulfate [periplasm] -> H+ [cytosol] + Sulfate [cytosol] | several | - | WP_074715191.1 | -
ZN2abcpp: Zinc (Zn+2) ABC transporter, efflux (periplasm) | ATP [cytosol] + H2O [cytosol] + Zinc [cytosol] -> ADP [cytosol] + H+ [cytosol] + Phosphate [cytosol] + Zinc [periplasm] | several | 3.6.3.5 | WP_074718181.1 | -
ZN2tpp: Zinc transport in via permease (no H+) | Zinc [periplasm] -> Zinc [cytosol] | several | - | WP_083354535.1 | -
ZNabcpp: Zinc (Zn+2) transport via ABC system (periplasm) | ATP [cytosol] + H2O [cytosol] + Zinc [periplasm] -> ADP [cytosol] + H+ [cytosol] + Phosphate [cytosol] + Zinc [cytosol] | several | 3.6.3.5 | WP_074718388.1 and WP_074718573.1 and WP_074718617.1 | -